2-Oxocarboxylic acid metabolism - Anopheles coluzzii
KEGG pathway acoz01210
Organism: Anopheles coluzzii (Eukaryotes > Animals > Insects > Diptera)
Projected from a reference pathway through KEGG orthologs, so not all of it need apply to this organism.
Only part of this genome's gene assignments is listed here.
Class: Pathway map

[Citrate cycle, first carbon oxidation, oxaloacetate => 2-oxoglutarate (module M00010, complete in this genome)]
(1) Oxaloacetate + Acetyl-CoA => Citrate. Citrate + CoA <=> Acetyl-CoA + H2O + Oxaloacetate (R00351, EC 2.3.3.1). Catalysed by citrate synthase: kdn (120960153).
(2) Citrate => Isocitrate. Citrate <=> cis-Aconitate + H2O (R01325, EC 4.2.1.3). Catalysed by aconitate hydratase: 120947915, 120955398. Then: Isocitrate <=> cis-Aconitate + H2O (R01900, EC 4.2.1.3). Catalysed by aconitate hydratase: 120947915, 120955398. Alternatively: Citrate <=> Isocitrate (R01324, EC 4.2.1.3). Catalysed by aconitate hydratase: 120947915, 120955398.
(3) Isocitrate => 2-Oxoglutarate. Isocitrate + NADP+ <=> Oxalosuccinate + NADPH + H+ (R01899, EC 1.1.1.42). Catalysed by isocitrate dehydrogenase: Idh (120949626), 120951192. Then: Oxalosuccinate <=> 2-Oxoglutarate + CO2 (R00268, EC 1.1.1.42). Catalysed by isocitrate dehydrogenase: Idh, 120951192. Alternatively: Isocitrate + NADP+ <=> 2-Oxoglutarate + CO2 + NADPH + H+ (R00267, EC 1.1.1.42). Catalysed by isocitrate dehydrogenase: Idh, 120951192. Alternatively: Isocitrate + NAD+ <=> 2-Oxoglutarate + CO2 + NADH + H+ (R00709, EC 1.1.1.41). Catalysed by isocitrate dehydrogenase (NAD+): Idh3g (120947668), Idh3a (120949048), Idh3b (120955423).

[Further reactions]
3-Methyl-2-oxobutanoic acid <=> L-Valine. L-Valine + 2-Oxoglutarate <=> 3-Methyl-2-oxobutanoic acid + L-Glutamate (R01214, EC 2.6.1.42). Catalysed by branched-chain amino acid aminotransferase: Bcat (120947461).
(S)-3-Methyl-2-oxopentanoic acid <=> L-Isoleucine. L-Isoleucine + 2-Oxoglutarate <=> (S)-3-Methyl-2-oxopentanoic acid + L-Glutamate (R02199, EC 2.6.1.42). Catalysed by branched-chain amino acid aminotransferase: Bcat.
N-Acetylornithine => L-Ornithine. N-Acetylornithine + H2O <=> Acetate + L-Ornithine (R00669, EC 3.5.1.14). Catalysed by aminoacylase: 120955387.
2-Oxoglutarate <=> L-Glutamate. L-Alanine + 2-Oxoglutarate <=> Pyruvate + L-Glutamate (R00258, EC 2.6.1.2). Catalysed by alanine transaminase: 120957535.
Links 2-Oxoglutarate + L-Phenylalanine and L-Glutamate + Phenylpyruvate. L-Phenylalanine + 2-Oxoglutarate <=> Phenylpyruvate + L-Glutamate (R00694, EC 2.6.1.1). Catalysed by aspartate aminotransferase, cytoplasmic: Got1 (120951575); aspartate aminotransferase, mitochondrial: Got2 (120957043).
Links 2-Oxoglutarate + L-Tyrosine and L-Glutamate + 3-(4-Hydroxyphenyl)pyruvate. L-Tyrosine + 2-Oxoglutarate <=> 3-(4-Hydroxyphenyl)pyruvate + L-Glutamate (R00734, EC 2.6.1.1). Catalysed by aspartate aminotransferase, cytoplasmic: Got1; aspartate aminotransferase, mitochondrial: Got2.
2-Oxoglutarate => Succinyl-CoA. 2-Oxoglutarate + CoA + NAD+ <=> Succinyl-CoA + CO2 + NADH + H+ (R08549, EC 1.2.1.105). Catalysed by 2-oxoglutarate dehydrogenase E1 component: Nc73EF (120949786); dihydrolipoyl dehydrogenase: 120955778; 2-oxoglutarate dehydrogenase E2 component (dihydrolipoamide succinyltransferase): 120948261.
2-Oxoadipate => Glutaryl-CoA. 2-Oxoadipate + CoA + NAD+ <=> Glutaryl-CoA + CO2 + NADH + H+ (R01933, EC 1.2.1.-). Catalysed by dihydrolipoyl dehydrogenase: 120955778; 2-oxoglutarate dehydrogenase E2 component (dihydrolipoamide succinyltransferase): 120948261; 2-oxoadipate dehydrogenase E1 component: 120949321.
Pyruvate => Acetyl-CoA. Pyruvate + CoA + NAD+ <=> Acetyl-CoA + CO2 + NADH + H+ (R00209, EC 1.2.1.104). Catalysed by pyruvate dehydrogenase E1 component subunit alpha: 120947754, 120950629, 120961532; pyruvate dehydrogenase E1 component subunit beta: Pdhb (120957258); dihydrolipoyl dehydrogenase: 120955778; pyruvate dehydrogenase E2 component (dihydrolipoyllysine-residue acetyltransferase): muc (120955902).
3-Methyl-2-oxobutanoic acid => 2-Methylpropanoyl-CoA. 3-Methyl-2-oxobutanoic acid + CoA + NAD+ <=> 2-Methylpropanoyl-CoA + CO2 + NADH + H+ (R01210, EC 1.2.1.25). Catalysed by 2-oxoisovalerate dehydrogenase E1 component subunit alpha: BckdhA (120949267); 2-oxoisovalerate dehydrogenase E1 component subunit beta: BckdhB (120947573); dihydrolipoyl dehydrogenase: 120955778; 2-oxoisovalerate dehydrogenase E2 component (dihydrolipoyl transacylase): Dbct (120952749).
2-Oxobutanoate <=> (S)-2-Aminobutanoate. (S)-2-Aminobutanoate + 2-Oxoglutarate <=> 2-Oxobutanoate + L-Glutamate (R10991, EC 2.6.1.42). Catalysed by branched-chain amino acid aminotransferase: Bcat.
2-Oxobutanoate <=> (S)-2-Aminobutanoate. L-Alanine + 2-Oxobutanoate <=> Pyruvate + (S)-2-Aminobutanoate (R10992, EC 2.6.1.44). Catalysed by alanine-glyoxylate transaminase / (R)-3-amino-2-methylpropionate-pyruvate transaminase: 120955850.
(S)-3-Methyl-2-oxopentanoic acid => (S)-2-Methylbutanoyl-CoA. (S)-3-Methyl-2-oxopentanoic acid + CoA + NAD+ <=> (S)-2-Methylbutanoyl-CoA + CO2 + NADH + H+ (R03171, EC 1.2.1.25). Catalysed by 2-oxoisovalerate dehydrogenase E1 component subunit alpha: BckdhA; 2-oxoisovalerate dehydrogenase E1 component subunit beta: BckdhB; dihydrolipoyl dehydrogenase: 120955778; 2-oxoisovalerate dehydrogenase E2 component (dihydrolipoyl transacylase): Dbct.
Oxaloacetate <=> L-Aspartate. L-Aspartate + 2-Oxoglutarate <=> Oxaloacetate + L-Glutamate (R00355, EC 2.6.1.1). Catalysed by aspartate aminotransferase, cytoplasmic: Got1; aspartate aminotransferase, mitochondrial: Got2.
4-Methyl-2-oxopentanoate <=> L-Leucine. L-Leucine + 2-Oxoglutarate <=> 4-Methyl-2-oxopentanoate + L-Glutamate (R01090, EC 2.6.1.42). Catalysed by branched-chain amino acid aminotransferase: Bcat.
4-Methyl-2-oxopentanoate => 3-Methylbutanoyl-CoA. 4-Methyl-2-oxopentanoate + CoA + NAD+ <=> 3-Methylbutanoyl-CoA + CO2 + NADH + H+ (R01651, EC 1.2.1.25). Catalysed by 2-oxoisovalerate dehydrogenase E1 component subunit alpha: BckdhA; 2-oxoisovalerate dehydrogenase E1 component subunit beta: BckdhB; dihydrolipoyl dehydrogenase: 120955778; 2-oxoisovalerate dehydrogenase E2 component (dihydrolipoyl transacylase): Dbct.
L-Alanine <=> Pyruvate. L-Alanine + Glyoxylate <=> Pyruvate + Glycine (R00369, EC 2.6.1.44). Catalysed by alanine-glyoxylate transaminase / (R)-3-amino-2-methylpropionate-pyruvate transaminase: 120955850; alanine-glyoxylate transaminase / serine-glyoxylate transaminase / serine-pyruvate transaminase: Agxt (120951501), 120957530.
Links 2-Oxo-5-methylthiopentanoic acid and Homomethionine. 2-Oxo-5-methylthiopentanoic acid + L-Amino acid <=> Homomethionine + 2-Oxo acid (R08622, EC 2.6.1.-). Catalysed by branched-chain amino acid aminotransferase: Bcat.
Links 2-Oxo-6-methylthiohexanoic acid and Dihomomethionine. 2-Oxo-6-methylthiohexanoic acid + L-Amino acid <=> Dihomomethionine + 2-Oxo acid (R08626, EC 2.6.1.-). Catalysed by branched-chain amino acid aminotransferase: Bcat.

[Modules complete in this genome]
Citrate cycle, first carbon oxidation, oxaloacetate => 2-oxoglutarate (M00010)
Citrate cycle, second carbon oxidation, 2-oxoglutarate => oxaloacetate (M00011)
Pyruvate oxidation, pyruvate => acetyl-CoA (M00307)
